A KEGG organism pathway
Organism: Xanthomonas oryzae pv. oryzae KACC 10331 (Prokaryotes > Bacteria > other Gammaproteobacteria > Xanthomonas)
The steps and any description are KEGG's general ones. This genome's genes are matched to them by orthology.

Reactions
  sn-Glycerol 3-phosphate => 1-Acyl-sn-glycerol 3-phosphate. sn-Glycerol 3-phosphate + Acyl-CoA <=> 1-Acyl-sn-glycerol 3-phosphate + CoA (R00851, EC 2.3.1.15). Catalysed by glycerol-3-phosphate O-acyltransferase: plsB (XOO0254).
  1,2-Diacyl-sn-glycerol => Phosphatidate. ATP + 1,2-Diacyl-sn-glycerol <=> ADP + Phosphatidate (R02240, EC 2.7.1.107). Catalysed by diacylglycerol kinase (ATP): dgkA (XOO3757).
  D-Glyceraldehyde <=> D-Glycerate. D-Glyceraldehyde + NAD+ + H2O <=> D-Glycerate + NADH + H+ (R01752, EC 1.2.1.3). Catalysed by aldehyde dehydrogenase (NAD+): badH (XOO3729).
  D-Glycerate => 2-Phospho-D-glycerate. D-Glycerate + ATP <=> 2-Phospho-D-glycerate + ADP (R08572, EC 2.7.1.165). Catalysed by glycerate 2-kinase: glxK (XOO4620).
  Glycerol <=> D-Glyceraldehyde. Glycerol + NADP+ <=> D-Glyceraldehyde + NADPH + H+ (R01041, EC 1.1.1.2). Catalysed by alcohol dehydrogenase (NADP+): yahK (XOO0280).

This pathway is Glycerolipid metabolism - Xanthomonas oryzae pv. oryzae KACC 10331.
KEGG pathway xoo00561
Class: Metabolism > Lipid metabolism
